Lactobacillus plantarum strain 8 RA-3 (Tjmoutinho/Lactobacillus): Ubiquinone and other terpenoid-quinone biosynthesis
Organism: Lactiplantibacillus plantarum
7 reactions and 8 genes.
The model file names no subsystems; reactions are grouped by the subsystem or pathway that their identifiers have in BiGG, VMH, KEGG or MetaCyc, so a group may be only a fragment of its pathway.

reaction | equation | compartment | EC | gene rule | PMID
L-Tyrosine:2-oxoglutarate aminotransferase | 2-Oxoglutarate + L-Tyrosine <=> L-Glutamate + p-hydroxyphenylpyruvate | cytosol | 2.6.1.1, 2.6.1.5, 2.6.1.57 | (1590_._172_._peg_._1443 or 1590_._172_._peg_._1445 or 1590_._172_._peg_._174 or 1590_._172_._peg_._2328 or 1590_._172_._peg_._3082 or 1590_._172_._peg_._3083 or 1590_._172_._peg_._456) or 1590_._172_._peg_._1167 | -
S-adenosyl-L-methionine:3-(all-trans-octaprenyl)benzene-1,2-diol 2-O-methyltransferase | S-Adenosyl-L-methionine + 2-Octaprenyl-6-hydroxyphenol => S-Adenosyl-homocysteine + H+ + 2-Octaprenyl-6-methoxyphenol | cytosol | 2.1.1.222 | - | -
all-trans-octaprenyl-diphosphate:4-hydroxybenzoate 3-octaprenyltransferase | 4-Hydroxybenzoate + Farnesylfarnesylgeraniol => PPi + H+ + 3-Octaprenyl-4-hydroxybenzoate | cytosol | 2.5.1.-, 2.5.1.39 | - | -
3-octaprenyl-4-hydroxybenzoate carboxy-lyase | H+ + 3-Octaprenyl-4-hydroxybenzoate => CO2 + 2-Octaprenylphenol | cytosol | 4.1.1.- | - | -
rxn03397_c | S-Adenosyl-L-methionine + 2-Octaprenyl-6-methoxy-1,4-benzoquinone => S-Adenosyl-homocysteine + H+ + 2-Octaprenyl-3-methyl-6-methoxy-1,4-benzoquinone | cytosol | 2.1.1.201 | - | -
2-Octaprenyl-3-methyl-6-methoxy-1,4-benzoquinone ,NADPH2:oxygen oxidoreductase | NADPH + O2 + H+ + 2-Octaprenyl-3-methyl-6-methoxy-1,4-benzoquinone => H2O + NADP + 2-Octaprenyl-3-methyl-5-hydroxy-6-methoxy-1,4-benzoquinone | cytosol | 1.14.13.- | - | -
3-demethylubiquinone-9 3-o-methyltransferase | S-Adenosyl-L-methionine + 2-Octaprenyl-3-methyl-5-hydroxy-6-methoxy-1,4-benzoquinone => S-Adenosyl-homocysteine + H+ + Ubiquinone-8 | cytosol | 2.1.1.64 | - | -